# 2-Oxocarboxylic acid metabolism - Burkholderia glumae BGR1
KEGG pathway bgl01210
Organism: Burkholderia glumae BGR1 (Prokaryotes > Bacteria > Betaproteobacteria > Burkholderia)
Projected from a reference pathway through KEGG orthologs, so not all of it need apply to this organism.
Class: Pathway map

[Valine/isoleucine biosynthesis, pyruvate => valine / 2-oxobutanoate => isoleucine (module M00019, complete in this genome)]
Step 1: Pyruvate => (S)-2-Acetolactate. (S)-2-Acetolactate + CO2 <=> 2 Pyruvate (R00226, EC 2.2.1.6). Catalysed by acetolactate synthase I/II/III large subunit: bglu_1g00980, bglu_1g26080, bglu_2g00690, bglu_2g17020; acetolactate synthase I/III small subunit: bglu_1g26070.
Step 2: (S)-2-Acetolactate <=> 3-Hydroxy-3-methyl-2-oxobutanoic acid (R05071, EC 1.1.1.86). Catalysed by ketol-acid reductoisomerase: bglu_1g26060.
Step 3: 3-Hydroxy-3-methyl-2-oxobutanoic acid => (R)-2,3-Dihydroxy-3-methylbutanoate. (R)-2,3-Dihydroxy-3-methylbutanoate + NADP+ <=> 3-Hydroxy-3-methyl-2-oxobutanoic acid + NADPH + H+ (R04440, EC 1.1.1.86). Catalysed by ketol-acid reductoisomerase: bglu_1g26060.
* Alternative to steps 2-3: (S)-2-Acetolactate => (R)-2,3-Dihydroxy-3-methylbutanoate. (R)-2,3-Dihydroxy-3-methylbutanoate + NADP+ <=> (S)-2-Acetolactate + NADPH + H+ (R04439, EC 1.1.1.86). Catalysed by ketol-acid reductoisomerase: bglu_1g26060.
Step 4: (R)-2,3-Dihydroxy-3-methylbutanoate => 3-Methyl-2-oxobutanoic acid. (R)-2,3-Dihydroxy-3-methylbutanoate <=> 3-Methyl-2-oxobutanoic acid + H2O (R04441, EC 4.2.1.9). Catalysed by dihydroxy-acid dehydratase: bglu_1g13630, bglu_2g19750.
Step 5: 3-Methyl-2-oxobutanoic acid <=> L-Valine. L-Valine + 2-Oxoglutarate <=> 3-Methyl-2-oxobutanoic acid + L-Glutamate (R01214, EC 2.6.1.42). Catalysed by branched-chain amino acid aminotransferase: bglu_1g21390, bglu_2g02740, bglu_2g03260, bglu_2g05740.
Step 6: New starting compound: 2-Oxobutanoate => (S)-2-Aceto-2-hydroxybutanoate. Pyruvate + 2-Oxobutanoate <=> (S)-2-Aceto-2-hydroxybutanoate + CO2 (R08648, EC 2.2.1.6). Catalysed by acetolactate synthase I/II/III large subunit: bglu_1g00980, bglu_1g26080, bglu_2g00690, bglu_2g17020; acetolactate synthase I/III small subunit: bglu_1g26070.
Step 7: (S)-2-Aceto-2-hydroxybutanoate <=> (R)-3-Hydroxy-3-methyl-2-oxopentanoate (R05069, EC 1.1.1.86). Catalysed by ketol-acid reductoisomerase: bglu_1g26060.
Step 8: (R)-3-Hydroxy-3-methyl-2-oxopentanoate => (R)-2,3-Dihydroxy-3-methylpentanoate. (R)-2,3-Dihydroxy-3-methylpentanoate + NADP+ <=> (R)-3-Hydroxy-3-methyl-2-oxopentanoate + NADPH + H+ (R05068, EC 1.1.1.86). Catalysed by ketol-acid reductoisomerase: bglu_1g26060.
Step 9: (R)-2,3-Dihydroxy-3-methylpentanoate => (S)-3-Methyl-2-oxopentanoic acid. (R)-2,3-Dihydroxy-3-methylpentanoate <=> (S)-3-Methyl-2-oxopentanoic acid + H2O (R05070, EC 4.2.1.9). Catalysed by dihydroxy-acid dehydratase: bglu_1g13630, bglu_2g19750.
Step 10: (S)-3-Methyl-2-oxopentanoic acid <=> L-Isoleucine. L-Isoleucine + 2-Oxoglutarate <=> (S)-3-Methyl-2-oxopentanoic acid + L-Glutamate (R02199, EC 2.6.1.42). Catalysed by branched-chain amino acid aminotransferase: bglu_1g21390, bglu_2g02740, bglu_2g03260, bglu_2g05740.

[Citrate cycle, first carbon oxidation, oxaloacetate => 2-oxoglutarate (module M00010, complete in this genome)]
Step 1: Oxaloacetate + Acetyl-CoA => Citrate. Citrate + CoA <=> Acetyl-CoA + H2O + Oxaloacetate (R00351, EC 2.3.3.1, 2.3.3.5). Catalysed by citrate synthase: bglu_2g08280; 2-methylcitrate synthase: bglu_2g21700.
Step 2: Citrate => Isocitrate. Citrate <=> cis-Aconitate + H2O (R01325, EC 4.2.1.3). Catalysed by aconitate hydratase 2 / 2-methylisocitrate dehydratase: bglu_2g14740; aconitate hydratase A / 2-methylisocitrate dehydratase: bglu_2g08170, bglu_2g19350. Then: Isocitrate <=> cis-Aconitate + H2O (R01900, EC 4.2.1.3). Catalysed by aconitate hydratase 2 / 2-methylisocitrate dehydratase: bglu_2g14740; aconitate hydratase A / 2-methylisocitrate dehydratase: bglu_2g08170, bglu_2g19350. Alternatively: Citrate <=> Isocitrate (R01324, EC 4.2.1.3). Catalysed by aconitate hydratase 2 / 2-methylisocitrate dehydratase: bglu_2g14740; aconitate hydratase A / 2-methylisocitrate dehydratase: bglu_2g08170, bglu_2g19350.
Step 3: Isocitrate => 2-Oxoglutarate. Isocitrate + NADP+ <=> Oxalosuccinate + NADPH + H+ (R01899, EC 1.1.1.42). Catalysed by isocitrate dehydrogenase: bglu_1g28910, bglu_1g28920. Then: Oxalosuccinate <=> 2-Oxoglutarate + CO2 (R00268, EC 1.1.1.42). Catalysed by isocitrate dehydrogenase: bglu_1g28910, bglu_1g28920. Alternatively: Isocitrate + NADP+ <=> 2-Oxoglutarate + CO2 + NADPH + H+ (R00267, EC 1.1.1.42). Catalysed by isocitrate dehydrogenase: bglu_1g28910, bglu_1g28920.

[Ornithine biosynthesis, glutamate => ornithine (module M00028, complete in this genome)]
Step 1: L-Glutamate => N-Acetyl-L-glutamate. Acetyl-CoA + L-Glutamate <=> CoA + N-Acetyl-L-glutamate (R00259, EC 2.3.1.1). Catalysed by glutamate N-acetyltransferase / amino-acid N-acetyltransferase: bglu_1g04720; amino-acid N-acetyltransferase: bglu_1g25070.
Step 2: N-Acetyl-L-glutamate => N-Acetyl-L-glutamate 5-phosphate. ATP + N-Acetyl-L-glutamate <=> ADP + N-Acetyl-L-glutamate 5-phosphate (R02649, EC 2.7.2.8). Catalysed by acetylglutamate kinase: bglu_1g33800.
Step 3: N-Acetyl-L-glutamate 5-phosphate => N-Acetyl-L-glutamate 5-semialdehyde. N-Acetyl-L-glutamate 5-semialdehyde + Orthophosphate + NADP+ <=> N-Acetyl-L-glutamate 5-phosphate + NADPH + H+ (R03443, EC 1.2.1.38). Catalysed by N-acetyl-gamma-glutamyl-phosphate reductase: bglu_1g02260, bglu_2g14500.
Step 4: N-Acetyl-L-glutamate 5-semialdehyde => N-Acetylornithine. N-Acetylornithine + 2-Oxoglutarate <=> N-Acetyl-L-glutamate 5-semialdehyde + L-Glutamate (R02283, EC 2.6.1.11). Catalysed by acetylornithine/N-succinyldiaminopimelate aminotransferase: bglu_1g28590.
Step 5: N-Acetylornithine => L-Ornithine. N-Acetylornithine + H2O <=> Acetate + L-Ornithine (R00669, EC 3.5.1.16). Catalysed by acetylornithine deacetylase: bglu_1g13300. Alternatively: N-Acetylornithine + L-Glutamate <=> L-Ornithine + N-Acetyl-L-glutamate (R02282, EC 2.3.1.35). Catalysed by glutamate N-acetyltransferase / amino-acid N-acetyltransferase: bglu_1g04720.

[Leucine biosynthesis, 2-oxoisovalerate => 2-oxoisocaproate (module M00432, complete in this genome)]
Step 1: 3-Methyl-2-oxobutanoic acid + Acetyl-CoA => alpha-Isopropylmalate. alpha-Isopropylmalate + CoA <=> Acetyl-CoA + 3-Methyl-2-oxobutanoic acid + H2O (R01213, EC 2.3.3.13). Catalysed by 2-isopropylmalate synthase: bglu_1g26030, bglu_1g31420, bglu_2g10170, bglu_2g19420.
Step 2: alpha-Isopropylmalate => (2R,3S)-3-Isopropylmalate. alpha-Isopropylmalate <=> 2-Isopropylmaleate + H2O (R03968, EC 4.2.1.33). Catalysed by 3-isopropylmalate/(R)-2-methylmalate dehydratase large subunit: bglu_2g08330; 3-isopropylmalate/(R)-2-methylmalate dehydratase small subunit: bglu_2g08350. Then: (2R,3S)-3-Isopropylmalate <=> 2-Isopropylmaleate + H2O (R04001, EC 4.2.1.33). Catalysed by 3-isopropylmalate/(R)-2-methylmalate dehydratase large subunit: bglu_2g08330; 3-isopropylmalate/(R)-2-methylmalate dehydratase small subunit: bglu_2g08350.
Step 3: (2R,3S)-3-Isopropylmalate => 4-Methyl-2-oxopentanoate. (2R,3S)-3-Isopropylmalate + NAD+ <=> (2S)-2-Isopropyl-3-oxosuccinate + NADH + H+ (R04426, EC 1.1.1.85). Catalysed by 3-isopropylmalate dehydrogenase: bglu_2g08360. Then: 4-Methyl-2-oxopentanoate + CO2 <=> (2S)-2-Isopropyl-3-oxosuccinate (R01652). Non-enzymatic.

[Isoleucine biosynthesis, pyruvate => 2-oxobutanoate (module M00535, partly present)]
Step 1: Pyruvate => (R)-2-Methylmalate. Reaction R07399. No gene is listed for this step.
Step 2: (R)-2-Methylmalate => 2-Methylmaleate. (R)-2-Methylmalate <=> 2-Methylmaleate + H2O (R03896, EC 4.2.1.35). Catalysed by 3-isopropylmalate/(R)-2-methylmalate dehydratase large subunit: bglu_2g08330; 3-isopropylmalate/(R)-2-methylmalate dehydratase small subunit: bglu_2g08350.
Step 3: 2-Methylmaleate => D-erythro-3-Methylmalate. 2-Methylmaleate + H2O <=> D-erythro-3-Methylmalate (R03898, EC 4.2.1.35). Catalysed by 3-isopropylmalate/(R)-2-methylmalate dehydratase large subunit: bglu_2g08330; 3-isopropylmalate/(R)-2-methylmalate dehydratase small subunit: bglu_2g08350.
Step 4: D-erythro-3-Methylmalate => 2-Oxobutanoate. 2-Oxobutanoate + CO2 + NADH + H+ <=> D-erythro-3-Methylmalate + NAD+ (R00994, EC 1.1.1.85). Catalysed by 3-isopropylmalate dehydrogenase: bglu_2g08360.

[Further reactions]
* L-Aspartate => 4-Phospho-L-aspartate. ATP + L-Aspartate <=> ADP + 4-Phospho-L-aspartate (R00480, EC 2.7.2.4). Catalysed by aspartate kinase: bglu_1g23580.
* 4-Phospho-L-aspartate => L-Aspartate 4-semialdehyde. L-Aspartate 4-semialdehyde + Orthophosphate + NADP+ <=> 4-Phospho-L-aspartate + NADPH + H+ (R02291, EC 1.2.1.11). Catalysed by aspartate-semialdehyde dehydrogenase: bglu_2g08380.
* 2-Oxoglutarate <=> L-Glutamate. L-Alanine + 2-Oxoglutarate <=> Pyruvate + L-Glutamate (R00258, EC 2.6.1.2). Catalysed by alanine-synthesizing transaminase: bglu_1g14140.
* 2-Oxoglutarate => Succinyl-CoA. 2-Oxoglutarate + CoA + NAD+ <=> Succinyl-CoA + CO2 + NADH + H+ (R08549, EC 1.2.1.105). Catalysed by 2-oxoglutarate dehydrogenase E1 component: bglu_1g19940, bglu_2g21180; dihydrolipoyl dehydrogenase: bglu_1g19920, bglu_1g24790, bglu_2g02670; 2-oxoglutarate dehydrogenase E2 component (dihydrolipoamide succinyltransferase): bglu_1g19930.
* 2-Oxoadipate => Glutaryl-CoA. 2-Oxoadipate + CoA + NAD+ <=> Glutaryl-CoA + CO2 + NADH + H+ (R01933, EC 1.2.1.-). Catalysed by dihydrolipoyl dehydrogenase: bglu_1g19920, bglu_1g24790, bglu_2g02670; 2-oxoglutarate dehydrogenase E2 component (dihydrolipoamide succinyltransferase): bglu_1g19930.
* 2-Oxoadipate <=> L-2-Aminoadipate. L-2-Aminoadipate + 2-Oxoglutarate <=> 2-Oxoadipate + L-Glutamate (R01939, EC 2.6.1.39). Catalysed by 2-aminoadipate transaminase: bglu_1g26860, bglu_2g18730.
* Pyruvate => Acetyl-CoA. Pyruvate + CoA + NAD+ <=> Acetyl-CoA + CO2 + NADH + H+ (R00209, EC 1.2.1.104). Catalysed by pyruvate dehydrogenase E1 component: bglu_1g10580, bglu_1g24810; dihydrolipoyl dehydrogenase: bglu_1g19920, bglu_1g24790, bglu_2g02670; pyruvate dehydrogenase E2 component (dihydrolipoyllysine-residue acetyltransferase): bglu_1g24800.
* 3-Methyl-2-oxobutanoic acid => 2-Methylpropanoyl-CoA. 3-Methyl-2-oxobutanoic acid + CoA + NAD+ <=> 2-Methylpropanoyl-CoA + CO2 + NADH + H+ (R01210, EC 1.2.1.25). Catalysed by 2-oxoisovalerate dehydrogenase E1 component subunit alpha: bglu_2g02640; 2-oxoisovalerate dehydrogenase E1 component subunit beta: bglu_2g02650; dihydrolipoyl dehydrogenase: bglu_1g19920, bglu_1g24790, bglu_2g02670; 2-oxoisovalerate dehydrogenase E2 component (dihydrolipoyl transacylase): bglu_2g02660.
* 2-Oxobutanoate <=> (S)-2-Aminobutanoate. (S)-2-Aminobutanoate + 2-Oxoglutarate <=> 2-Oxobutanoate + L-Glutamate (R10991, EC 2.6.1.42). Catalysed by branched-chain amino acid aminotransferase: bglu_1g21390, bglu_2g02740, bglu_2g03260, bglu_2g05740.
* (S)-3-Methyl-2-oxopentanoic acid => (S)-2-Methylbutanoyl-CoA. (S)-3-Methyl-2-oxopentanoic acid + CoA + NAD+ <=> (S)-2-Methylbutanoyl-CoA + CO2 + NADH + H+ (R03171, EC 1.2.1.25). Catalysed by 2-oxoisovalerate dehydrogenase E1 component subunit alpha: bglu_2g02640; 2-oxoisovalerate dehydrogenase E1 component subunit beta: bglu_2g02650; dihydrolipoyl dehydrogenase: bglu_1g19920, bglu_1g24790, bglu_2g02670; 2-oxoisovalerate dehydrogenase E2 component (dihydrolipoyl transacylase): bglu_2g02660.
* alpha-Isopropylmalate => (2R,3S)-3-Isopropylmalate. (2R,3S)-3-Isopropylmalate <=> alpha-Isopropylmalate (R10170, EC 4.2.1.33). Catalysed by 3-isopropylmalate/(R)-2-methylmalate dehydratase large subunit: bglu_2g08330; 3-isopropylmalate/(R)-2-methylmalate dehydratase small subunit: bglu_2g08350.
* (2R,3S)-3-Isopropylmalate => 4-Methyl-2-oxopentanoate. (2R,3S)-3-Isopropylmalate + NAD+ <=> 4-Methyl-2-oxopentanoate + CO2 + NADH + H+ (R10052, EC 1.1.1.85). Catalysed by 3-isopropylmalate dehydrogenase: bglu_2g08360.
* 4-Methyl-2-oxopentanoate <=> L-Leucine. L-Leucine + 2-Oxoglutarate <=> 4-Methyl-2-oxopentanoate + L-Glutamate (R01090, EC 2.6.1.42). Catalysed by branched-chain amino acid aminotransferase: bglu_1g21390, bglu_2g02740, bglu_2g03260, bglu_2g05740.
* 4-Methyl-2-oxopentanoate => 3-Methylbutanoyl-CoA. 4-Methyl-2-oxopentanoate + CoA + NAD+ <=> 3-Methylbutanoyl-CoA + CO2 + NADH + H+ (R01651, EC 1.2.1.25). Catalysed by 2-oxoisovalerate dehydrogenase E1 component subunit alpha: bglu_2g02640; 2-oxoisovalerate dehydrogenase E1 component subunit beta: bglu_2g02650; dihydrolipoyl dehydrogenase: bglu_1g19920, bglu_1g24790, bglu_2g02670; 2-oxoisovalerate dehydrogenase E2 component (dihydrolipoyl transacylase): bglu_2g02660.
* L-Alanine <=> Pyruvate. L-Alanine + Glyoxylate <=> Pyruvate + Glycine (R00369, EC 2.6.1.-). Catalysed by 2-aminoadipate transaminase: bglu_1g26860, bglu_2g18730.
* 2-(2'-Methylthio)ethylmalic acid <=> 3-(2'-Methylthio)ethylmalic acid (R08620, EC 4.2.1.170). Catalysed by 3-isopropylmalate/(R)-2-methylmalate dehydratase large subunit: bglu_2g08330.
* Links 2-Oxo-5-methylthiopentanoic acid and Homomethionine. 2-Oxo-5-methylthiopentanoic acid + L-Amino acid <=> Homomethionine + 2-Oxo acid (R08622, EC 2.6.1.-). Catalysed by branched-chain amino acid aminotransferase: bglu_1g21390, bglu_2g02740, bglu_2g03260, bglu_2g05740.
* 2-(3'-Methylthio)propylmalic acid <=> 3-(3'-Methylthio)propylmalic acid (R08624, EC 4.2.1.170). Catalysed by 3-isopropylmalate/(R)-2-methylmalate dehydratase large subunit: bglu_2g08330.
* Links 2-Oxo-6-methylthiohexanoic acid and Dihomomethionine. 2-Oxo-6-methylthiohexanoic acid + L-Amino acid <=> Dihomomethionine + 2-Oxo acid (R08626, EC 2.6.1.-). Catalysed by branched-chain amino acid aminotransferase: bglu_1g21390, bglu_2g02740, bglu_2g03260, bglu_2g05740.
* 2-(4'-Methylthio)butylmalic acid <=> 3-(4'-Methylthio)butylmalic acid (R08628, EC 4.2.1.170). Catalysed by 3-isopropylmalate/(R)-2-methylmalate dehydratase large subunit: bglu_2g08330.
* 2-(5'-Methylthio)pentylmalic acid <=> 3-(5'-Methylthio)pentylmalic acid (R08634, EC 4.2.1.170). Catalysed by 3-isopropylmalate/(R)-2-methylmalate dehydratase large subunit: bglu_2g08330.
* 2-(6'-Methylthio)hexylmalic acid <=> 3-(6'-Methylthio)hexylmalic acid (R08641, EC 4.2.1.170). Catalysed by 3-isopropylmalate/(R)-2-methylmalate dehydratase large subunit: bglu_2g08330.
* 2-(7'-Methylthio)heptylmalic acid <=> 3-(7'-Methylthio)heptylmalic acid (R08645, EC 4.2.1.170). Catalysed by 3-isopropylmalate/(R)-2-methylmalate dehydratase large subunit: bglu_2g08330.

[Modules complete in this genome]
* Valine/isoleucine biosynthesis, pyruvate => valine / 2-oxobutanoate => isoleucine (M00019)
* Ornithine biosynthesis, glutamate => ornithine (M00028)
* Citrate cycle, first carbon oxidation, oxaloacetate => 2-oxoglutarate (M00010)
* Citrate cycle, second carbon oxidation, 2-oxoglutarate => oxaloacetate (M00011)
* Leucine biosynthesis, 2-oxoisovalerate => 2-oxoisocaproate (M00432)
* Pyruvate oxidation, pyruvate => acetyl-CoA (M00307)
